Propanoate metabolism in [Clostridium] citroniae (metagenomic species pangenome msp_0713)
Subsystem of Gut microbiome atlas model msp_0713, a genome-scale metabolic model of [Clostridium] citroniae (metagenomic species pangenome msp_0713). It holds 12 reactions.
The model file names no subsystems; reactions are grouped by the subsystem or pathway that their identifiers have in BiGG, VMH, KEGG or MetaCyc, so a group may be only a fragment of its pathway.

reaction | equation | compartment | EC | gene rule | PMID
1-Aminocyclopropane-1-carboxylate endolyase (deaminating) | H2O + 1-Aminocyclopropane-1-carboxylate → NH3 + 2-Oxobutyrate | cytosol | 3.5.99.7 | - | -
2-Hydroxybutyrate:NAD+ oxidoreductase | NADH + H+ + 2-Oxobutyrate → NAD + 2-Hydroxybutyrate | cytosol | 1.1.1.27 | - | -
Acetyl-CoA:formate C-acetyltransferase | CoA + 2-Oxobutyrate → Formate + Propionyl-CoA | cytosol | 2.3.1.54 | - | -
Propanoate:CoA ligase (ADP-forming) | ATP + CoA + Propionate ⇌ ADP + Phosphate + Propionyl-CoA | cytosol | 6.2.1.13 | - | -
acetyl-CoA:phosphate acetyltransferase | Phosphate + H+ + Propionyl-CoA ⇌ CoA + Propionyl phosphate | cytosol | 2.3.1.8 | - | -
ATP:acetate phosphotransferase | ADP + Propionyl phosphate → ATP + H+ + Propionate | cytosol | 2.7.2.1, 2.7.2.15 | - | -
Acetyl-CoA:propanoate CoA-transferase | Propionate + Lactoyl-CoA ⇌ Propionyl-CoA + L-Lactate | cytosol | 2.8.3.1 | - | -
Propanoyl-CoA:(acceptor) 2,3-oxidoreductase | Propionyl-CoA + Electron-transferring flavoprotein ⇌ Acrylyl-CoA + Reduced electron-transferring flavoprotein | cytosol | 1.3.99.3 | - | -
Glycerone-phosphate phospho-lyase | Glycerone-phosphate → Phosphate + H+ + 2-Oxopropanal | cytosol | 4.2.3.3 | - | -
Propane-1,2-diol:NAD+ oxidoreductase | NADH + H+ + L-Lactaldehyde → NAD + 1,2-Propanediol | cytosol | 1.1.1.77 | - | -
Propane-1,3-diol:NAD+ 1-oxidoreductase | NADH + H+ + Propanal → NAD + Optal | cytosol | 1.1.1.202 | - | -
2-Hydroxybutane-1,2,3-tricarboxylate hydro-lyase | 2-Methylcitrate ⇌ H2O + cis-2-Methylaconitate | cytosol | 4.2.1.79 | - | -